Nitrogen metabolism in Limosilactobacillus reuteri
Subsystem of Lreu_ca (Lactobacillus_reuteri_MM41A_GEM), a genome-scale metabolic model of Limosilactobacillus reuteri. It holds 3 reactions and 2 genes.
The model file names no subsystems; reactions are grouped by the subsystem or pathway that their identifiers have in BiGG, VMH, KEGG or MetaCyc, so a group may be only a fragment of its pathway.

1. Carbamate kinase (CBMKr), EC 2.7.2.2
   ATP + CO2 + Ammonium <-> ADP + Carbamoyl phosphate + 2 H+  (cytosol)
   Genes: G_MBLCLPDI_00469

2. Nitrous oxide reductase (nadh) (N2OR), EC 1.7.99.6
   H+ + Nitrous oxide + NADH -> H2O + NAD+ + Nitrogen  (cytosol)

3. Nitrogenase (NIT1b)
   16 ATP + 16 H2O + 4 Ferredoxin (reduced form 4:2) + Nitrogen -> 16 ADP + 6 H+ + H2 + 2 Ammonium + 16 Phosphate + 4 Ferredoxin (oxidized form 4:2)  (cytosol)
   Genes: G_MBLCLPDI_00112

Genes: G_MBLCLPDI_00469, G_MBLCLPDI_00112